Gut microbiome atlas model msp_0651: Glycine, serine and threonine metabolism
Organism: Prevotella sp. Marseille-P4119 (metagenomic species pangenome msp_0651)
21 reactions.
The model file names no subsystems; reactions are grouped by the subsystem or pathway that their identifiers have in BiGG, VMH, KEGG or MetaCyc, so a group may be only a fragment of its pathway.

reaction | equation | compartment | EC | gene rule | PMID
rxn00274: Succinyl-CoA:glycine C-succinyl-transferase(decarboxylating) | CoA + L-2-Amino-acetoacetate => Acetyl-CoA + Glycine | cytosol | 2.3.1.29, 2.3.1.37 | - | -
rxn00424: L-Serine:glyoxylate aminotransferase | Glyoxalate + L-Serine <=> Glycine + Hydroxypyruvate | cytosol | 2.6.1.45 | - | -
rxn00692: 5,10-Methylenetetrahydrofolate:glycine hydroxymethyltransferase | H2O + Glycine + 5-10-Methylenetetrahydrofolate <=> L-Serine + Tetrahydrofolate | cytosol | 2.1.2.1 | - | -
rxn00165: L-serine ammonia-lyase | L-Serine => NH3 + Pyruvate | cytosol | 4.2.1.13, 4.3.1.15, 4.3.1.17, 4.3.1.19 | - | -
rxn00422: L-Serine:pyruvate aminotransferase | Pyruvate + L-Serine <=> L-Alanine + Hydroxypyruvate | cytosol | 2.6.1.51 | - | -
rxn01964: L-Serine hydro-lyase (adding indoleglycerol-phosphate) | L-Serine + Indoleglycerol phosphate => H2O + L-Tryptophan + Glyceraldehyde3-phosphate | cytosol | 4.2.1.20 | - | -
rxn06044: CDPdiacylglycerol:L-serine 3-O-phosphatidyltransferase | L-Serine + CDP-diacylglycerol => CMP + H+ + ps_BS | cytosol | 2.7.8.8 | - | -
rxn06600: S-aminomethyldihydrolipoylprotein:(6S)-tetrahydrofolate | Tetrahydrofolate + S-Aminomethyldihydrolipoylprotein <=> NH3 + 5-10-Methylenetetrahydrofolate + Dihydrolipolprotein | cytosol | 2.1.2.10 | - | -
rxn06493: dihydrolipoylprotein:NAD+ oxidoreductase | NAD + Dihydrolipolprotein <=> NADH + H+ + Lipoylprotein | cytosol | 1.8.1.4 | - | -
rxn06377: glycine:lipoylprotein oxidoreductase (decarboxylating and | Glycine + H+ + Lipoylprotein => CO2 + S-Aminomethyldihydrolipoylprotein | cytosol | 1.4.4.2 | - | -
rxn00337: ATP:L-aspartate 4-phosphotransferase | ATP + L-Aspartate + H+ <=> ADP + 4-Phospho-L-aspartate | cytosol | 2.7.2.4 | - | -
rxn01643: L-Aspartate-4-semialdehyde:NADP+ oxidoreductase (phosphorylating) | NADP + Phosphate + L-Aspartate4-semialdehyde <=> NADPH + 4-Phospho-L-aspartate | cytosol | 1.2.1.11 | - | -
rxn00420: L-O-Phosphoserine phosphohydrolase | H2O + phosphoserine => Phosphate + L-Serine + H+ | cytosol | 3.1.3.3 | - | -
rxn01068: L-Threonine:NAD+ oxidoreductase | NADH + H+ + L-2-Amino-acetoacetate => NAD + L-Threonine | cytosol | 1.1.1.103 | - | -
rxn01069: O-Phospho-L-homoserine phospho-lyase (adding water) | H2O + O-Phospho-L-homoserine => Phosphate + H+ + L-Threonine | cytosol | 4.2.3.1, 4.2.99.2 | - | -
rxn01301: L-Homoserine:NAD+ oxidoreductase | NADH + H+ + L-Aspartate4-semialdehyde => NAD + L-Homoserine | cytosol | 1.1.1.3 | - | -
rxn01302: L-Homoserine:NADP+ oxidoreductase | NADPH + H+ + L-Aspartate4-semialdehyde => NADP + L-Homoserine | cytosol | 1.1.1.3 | - | -
rxn01101: 3-Phospho-D-glycerate:NAD+ 2-oxidoreductase | NADH + H+ + 3-Phosphonooxypyruvate => NAD + 3-Phosphoglycerate | cytosol | 1.1.1.95 | - | -
rxn02914: 3-Phosphoserine:2-oxoglutarate aminotransferase | 2-Oxoglutarate + phosphoserine <=> L-Glutamate + 3-Phosphonooxypyruvate | cytosol | 2.6.1.52 | - | -
rxn04786: L-2,4-diaminobutyrate:2-oxoglutarate 4-aminotransferase | L-Glutamate + L-Aspartate4-semialdehyde <=> 2-Oxoglutarate + L-2,4-Diaminobutyrate | cytosol | 2.6.1.76 | - | -
rxn07465: L-2,4-diaminobutanoate carboxy-lyase | H+ + L-2,4-Diaminobutyrate => CO2 + 1,3-Propanediamine | cytosol | 4.1.1.86 | - | -